One subsystem of Path2Models BMID000000140614, a genome-scale metabolic model of Lactobacillus brevis (strain ATCC 367 / JCM 1170): 1 reaction and 1 gene.
The model assigns no subsystems; reactions are grouped by the KEGG pathway of their KEGG reaction, so a group may be only a fragment of its pathway. Arrows are two-way because the pipeline did not curate directions.

1. Chloroacetic acid halidohydrolase, EC 3.8.1.10, 3.8.1.2, 3.8.1.3, 3.8.1.9
   H(+) + glycolate + Cl(-) <-> chloroacetate + H2O  (intracellular)
   Genes: LVIS_2192

Subsystem: Chlorocyclohexane and chlorobenzene degradation